Starch and sucrose metabolism in Gemella morbillorum
Subsystem of 29391.22 (emmamglass/PATHGENN), a genome-scale metabolic model of Gemella morbillorum. It holds 12 reactions and 14 genes.
The model file names no subsystems; reactions are grouped by the subsystem or pathway that their identifiers have in BiGG, VMH, KEGG or MetaCyc, so a group may be only a fragment of its pathway.
The model names genes by KEGG entries, such as gmo:NCTC11323_01252. These are probably homologs, not this organism's own genes.

reaction | equation | compartment | EC | gene rule | PMID
Protein-N(pai)-phosphohistidine:sugar N(pai)-phosphotransferase | Maltose + Protein N-pros-phosphohistidine ⇌ maltose-6-phosphate + Protein histidine | cytosol | 2.7.1.69 | gmo:NCTC11323_01252 or gmo:NCTC11323_00583 | -
rxn11965 | TRHL + Protein N-pros-phosphohistidine ⇌ Trehalose 6-phosphate + Protein histidine | cytosol | 2.7.1.69 | gmo:NCTC11323_00583 | -
R06212 | Sucrose + Protein N-pros-phosphohistidine ⇌ 6-Phosphosucrose + Protein histidine | cytosol | 2.7.1.69 | gmo:NCTC11323_00334 | -
Beta-Fructofuranosidase | 6-Phosphosucrose + H2O ⇌ D-glucose-6-phosphate + D-Fructose | cytosol | 3.2.1.26 | gmo:NCTC11323_00335 | -
D-Glucoside glucohydrolase | D-Glucoside + H2O ⇌ D-Glucose + ROH | cytosol | 3.2.1.21 | noa:BKM31_32915 | -
Cellobiose Glucohydrolase | CELB + H2O ⇌ 2 beta-D-Glucose | cytosol | 3.2.1.21 | noa:BKM31_32915 | -
Adenosine Diphosphate Glucose Pyrophosphorylase | ATP + Glucose-1-phosphate → ADPglucose + PPi | cytosol | 2.7.7.27 | gmo:NCTC11323_01026 or gmo:NCTC11323_01027 | -
beta-D-Glucose 1-phosphate 1,6-phosphomutase | beta-D-Glucose 1-phosphate ⇌ beta-D-Glucose 6-phosphate | cytosol | 5.4.2.6 | ttr:Tter_0876 or smiz:4412673_03289 | -
R06088 | Sucrose + H2O ⇌ ALPHA-D-GLUCOSE + FRUCTOSE | cytosol | 3.2.1.20, 3.2.1.26, 3.2.1.48 | gmo:NCTC11323_00335 or laci:CW733_16145 | -
maltose glucohydrolase | H2O + Maltose ⇌ 2 ALPHA-D-GLUCOSE | cytosol | 3.2.1.20 | laci:CW733_16145 | -
Hexokinase | FRUCTOSE + ATP ⇌ ADP + H+ + 6-O-phosphonato-beta-D-fructofuranose | cytosol | 2.7.1.1, 2.7.1.4 | gmo:NCTC11323_00336 | -
1,4-alpha-D-Glucan:orthophosphate alpha-D-glucosyltransferase | Amylose + Glucose-1-phosphate ⇌ Starch + Phosphate | cytosol | 2.4.1.1 | gmo:NCTC11323_01255 or gmo:NCTC11323_01024 or gmo:NCTC11323_01254 | -

Genes: gmo:NCTC11323_01252, gmo:NCTC11323_00583, noa:BKM31_32915, gmo:NCTC11323_01026, gmo:NCTC11323_01027, ttr:Tter_0876, smiz:4412673_03289, gmo:NCTC11323_00336, gmo:NCTC11323_00335, laci:CW733_16145, gmo:NCTC11323_01255, gmo:NCTC11323_01024, gmo:NCTC11323_01254, gmo:NCTC11323_00334